314723.4 (emmamglass/PATHGENN): Pentose phosphate pathway
Organism: Borrelia hermsii DAH
7 reactions and 9 genes.
The model file names no subsystems; reactions are grouped by the subsystem or pathway that their identifiers have in BiGG, VMH, KEGG or MetaCyc, so a group may be only a fragment of its pathway.
Gene identifiers with a prefix, such as bhr:BH0544, appear to be sequence matches in KEGG and can belong to other species.

- ribose-5-phosphate + ATP <-> AMP + H+ + PRPP in the cytosol. 5-phosphoribose pyrophosphorylase (EC 2.7.6.1), encoded by bhr:BH0544.
- ribose-5-phosphate <-> D-Ribulose5-phosphate in the cytosol. 5-phosphoribose isomerase (EC 5.3.1.6), encoded by bhr:BH0657 or pcay:FRD00_24375.
- 6-Phospho-D-gluconate + NADP <-> NADPH + CO2 + D-Ribulose5-phosphate in the cytosol. Phosphogluconate Dehydrogenase (Decarboxylating) (EC 1.1.1.351, 1.1.1.44), encoded by bhr:BH0561.
- Q + ALPHA-D-GLUCOSE <-> Gluconolactone + QH2 in the cytosol. D-glucose:ubiquinone oxidoreductase (EC 1.1.5.2), encoded by chk:D4L85_19155.
- Ribose 1-phosphate <-> alpha-D-Ribose 5-phosphate in the cytosol. Phosphoglucomutase (EC 5.4.2.2, 5.4.2.7), encoded by bhr:BH0004 or stur:STURON_00823.
- NADP + beta-D-Glucose 6-phosphate <-> NADPH + H+ + 6-phospho-D-glucono-1-5-lactone in the cytosol. 6-phosphoglucose dehydrogenase (EC 1.1.1.49), encoded by bhr:BH0636.
- 6-phospho-D-glucono-1-5-lactone + H2O <-> H+ + 6-Phospho-D-gluconate in the cytosol. 6-Phosphogluconolactonase (EC 3.1.1.31), encoded by bhi:L283_01080.